tRNA charging in an organism or community that the file does not name
Subsystem of GCA_010120595.1 (dienerlab/2026_strain_course), a genome-scale metabolic model of an organism or community that the file does not name. It holds 21 reactions and 21 genes.

reaction | equation | compartment | EC | gene rule | PMID
L-Tyrosine:tRNA(Tyr) ligase (AMP-forming) | ATP + L-Tyrosine + tRNA(Tyr) <=> PPi + H+ + AMP + L-Tyrosyl-tRNA(Tyr) | cytosol | 6.1.1.1 | CP038020_1_241 | -
L-Alanine:tRNA(Ala) ligase (AMP-forming) | ATP + L-Alanine + tRNA(Ala) <=> PPi + H+ + AMP + L-Alanyl-tRNA | cytosol | 6.1.1.7 | CP038020_1_938 | -
L-Arginine:tRNA(Arg) ligase (AMP-forming) | ATP + L-Arginine + tRNA(Arg) <=> PPi + H+ + AMP + L-Arginyl-tRNA | cytosol | 6.1.1.19 | CP038020_1_453 | -
L-Aspartate:tRNAAsn ligase (AMP-forming) | ATP + L-Aspartate + tRNA(Asn) => PPi + H+ + AMP + Asp-tRNA(Asn) | cytosol | 6.1.1.23, 6.1.1.12 | CP038020_1_353 | -
L-Asparagine:tRNA(Asn) ligase (AMP-forming) | ATP + L-Asparagine + tRNA(Asn) <=> PPi + H+ + AMP + Asn-tRNA(Asn) | cytosol | 6.1.1.22 | CP038020_1_1386 | -
L-Cysteine:tRNA(Cys) ligase (AMP-forming) | ATP + L-Cysteine + tRNA(Cys) <=> PPi + H+ + AMP + L-Cysteinyl-tRNA(Cys) | cytosol | 6.1.1.16 | CP038020_1_501 | -
L-Glutamine:tRNA(Gln) ligase (AMP-forming) | ATP + L-Glutamine + tRNA(Gln) <=> PPi + H+ + AMP + Gln-tRNA(Gln) | cytosol | 6.1.1.18 | - | -
Glycine:tRNA(Gly) ligase (AMP-forming) | ATP + Glycine + tRNA(Gly) => PPi + H+ + AMP + Glycyl-tRNA(Gly) | cytosol | 6.1.1.14 | CP038020_1_984 and CP038020_1_985 | -
L-Histidine:tRNA(His) ligase (AMP-forming) | ATP + L-Histidine + tRNA(His) <=> PPi + H+ + AMP + L-Histidyl-tRNA(His) | cytosol | 6.1.1.21 | CP038020_1_355 | -
L-Isoleucine:tRNA(Ile) ligase (AMP-forming) | ATP + L-Isoleucine + tRNA(Ile) => PPi + H+ + AMP + L-Isoleucyl-tRNA(Ile) | cytosol | 6.1.1.5 | CP038020_1_1329 or CP038020_1_956 | -
L-Leucine:tRNA(Leu) ligase (AMP-forming) | ATP + L-Leucine + tRNA(Leu) <=> PPi + H+ + AMP + L-Leucyl-tRNA | cytosol | 6.1.1.4 | CP038020_1_695 or CP038020_1_956 | -
L-Methionine:tRNAMet ligase (AMP-forming) | ATP + L-Methionine + tRNA(Met) <=> PPi + H+ + AMP + L-Methionyl-tRNA | cytosol | 6.1.1.10 | CP038020_1_901 | -
L-Phenylalanine:tRNA(Ala) ligase (AMP-forming) | ATP + L-Phenylalanine + tRNA(Phe) <=> PPi + H+ + AMP + L-Phenylalanyl-tRNA(Phe) | cytosol | 6.1.1.20 | CP038020_1_1836 and CP038020_1_1838 | -
L-Proline:tRNA(Pro) ligase (AMP-forming) | ATP + L-Proline + tRNA(Pro) <=> PPi + 2 H+ + AMP + L-Prolyl-tRNA(Pro) | cytosol | 6.1.1.15 | CP038020_1_673 | -
L-Serine:tRNA(Ser) ligase (AMP-forming) | ATP + L-Serine + tRNA(Ser) <=> PPi + 2 H+ + AMP + L-Seryl-tRNA(Ser) | cytosol | 6.1.1.11 | CP038020_1_793 | -
L-Threonine:tRNA(Thr) ligase (AMP-forming) | ATP + L-Threonine + tRNA(Thr) <=> PPi + 2 H+ + AMP + L-Threonyl-tRNA(Thr) | cytosol | 6.1.1.3 | CP038020_1_1092 | -
L-Tryptophan -tRNA(Trp) ligase (AMP-forming) | ATP + L-Tryptophan + tRNA(Trp) => PPi + H+ + AMP + L-Tryptophanyl-tRNA(Trp) | cytosol | 6.1.1.2 | CP038020_1_403 | -
L-Valine:tRNAVal ligase (AMP-forming) | ATP + L-Valine + tRNA(Val) <=> PPi + H+ + AMP + L-Valyl-tRNA(Val) | cytosol | 6.1.1.9 | CP038020_1_1329 or CP038020_1_956 | -
L-Aspartate:tRNA(Asp) ligase (AMP-forming) | ATP + L-Aspartate + tRNA(Asp) <=> PPi + H+ + AMP + L-Aspartyl-tRNA(Asp) | cytosol | 6.1.1.23, 6.1.1.12 | CP038020_1_353 | -
L-Glutamate:tRNA(Glu) ligase (AMP-forming) | ATP + L-Glutamate + tRNA-Glu => PPi + H+ + AMP + L-Glutamyl-tRNA-Glu | cytosol | 6.1.1.17 | CP038020_1_186 | -
Lysyl-tRNA synthetase | ATP + L-Lysine + tRNA(Lys) <=> PPi + H+ + AMP + L-Lysine-tRNA (Lys) | cytosol | 6.1.1.6 | CP038020_1_1277 | -